Sulfur metabolism in Campylobacter jejuni subsp jejuni 2008 988
Subsystem of AGORA2 Campylobacter jejuni subsp jejuni 2008 988, a genome-scale metabolic model of Campylobacter jejuni subsp jejuni 2008 988, version 2.01. It holds 6 reactions and 8 genes.

- S-Alkyl-L-cysteine S-oxide <=> 2-aminoacrylic acid + Alkyl sulfenate in the cytosol. S-Alkyl-L-cysteine S-oxide alkyl-sulfenate-lyase, encoded by CJE154_RS06900 or WP_002896852.1.
- 2 Aryl thiol + Hydroperoxide <=> H2O + alcohol + Oxidized thiol-containing reductant (R-S-S-R) in the cytosol. thiol-containing-reductant:hydroperoxide oxidoreductase, encoded by WP_002854561.1.
- Acetoacetate + Coenzyme M + NADP+ <=> CO2 + NADPH + 2-(2-Oxopropylthio)ethanesulfonate in the cytosol. 2-mercaptoethanesulfonate,acetoacetate:NADP+ oxidoreductase, encoded by WP_002851648.1.
- alpha-D-Glucosyl-1,6-alpha-D-glucosyl-1,6-alpha-D-glucosyl-1,3-1-O- alkyl-2-O-acylglycerol + Phosphoadenosine phosphosulfate <=> 6-Sulfo-alpha-D-glucosyl-1,6-alpha-D-glucosyl-1,6-alpha-D-glucosyl- 1,3-1-O-alkyl-2-O-acylglycerol + H+ + adenosine 3,5-bismonophosphate(4-) in the cytosol. 3-Phosphoadenylylsulfate:triglucosyl-1-O-alkyl-2-O-acylglycerol 6-sulfotransferase, encoded by WP_043019042.1.
- H+ + NADPH + Oxidized thioredoxin <=> NADP+ + Reduced thioredoxin in the cytosol. Thioredoxin reductase (EC 1.8.1.9), encoded by CJE154_RS02670 or CJE154_RS03625.
- 2 Reduced glutathione + thiosulfate(2-) <=> Oxidized glutathione + Hydrogen sulfide + Sulfite in the cytosol. Thiosulfate thiol sulfurtransferase, encoded by CJE154_RS03910.

Genes: CJE154_RS06900, WP_002896852.1, WP_002854561.1, WP_002851648.1, WP_043019042.1, CJE154_RS02670, CJE154_RS03625, CJE154_RS03910